One subsystem of iguanae_protein (tomstoten/bionetwork_project), a genome-scale metabolic model of an organism or community that the file does not name: 4 reactions and 4 genes.
The model file names no subsystems; reactions are grouped by the subsystem or pathway that their identifiers have in BiGG, VMH, KEGG or MetaCyc, so a group may be only a fragment of its pathway.
Identifiers like mpu:MYPU_5970 are KEGG genes, often of other species, which seem to stand in for this genome's matching genes.

reaction | equation | compartment | EC | gene rule | PMID
3-dehydro-L-gulonate-6-phosphate carboxy-lyase | 3-keto-L-gulonate-6-phosphate + H+ → CO2 + L-Xylulose 5-phosphate | cytosol | 4.1.1.85 | mpu:MYPU_5970 | -
Ribulose Phosphate 3 Epimerase | L-ribulose-5-phosphate ⇌ L-Xylulose 5-phosphate | cytosol | 5.-.-.-, 5.1.3.1, 5.1.3.22 | mcy:MCYN_0232 | -
GALU | UTP + Glucose-1-phosphate ⇌ PPi + UDP-glucose | cytosol | 2.7.7.9 | mfm:MfeM64YM_0645 | -
L-ribulose-5-phosphate 4-epimerase | L-ribulose-5-phosphate ⇌ D-Xylulose5-phosphate | cytosol | 5.1.3.4 | mpu:MYPU_5990 | -

Subsystem: Pentose and glucuronate interconversions